Cardiolipin Biosynthesis CL(i-13:0/a-13:0/i-21:0/i-14:0)[rac] (SMP0409109)

Organism: Mus musculus
Category: Metabolite Pathway / Metabolic

Description
Cardiolipin (CL) is an important component of the inner mitochondrial membrane where it constitutes about 20% of the total lipid composition. It is essential for the optimal function of numerous enzymes that are involved in mitochondrial energy metabolism (Wikipedia). Cardiolipin biosynthesis occurs mainly in the mitochondria, but there also exists an alternative synthesis route for CDP-diacylglycerol that takes place in the endoplasmic reticulum. This second route may supplement this pathway. All membrane-localized enzymes are coloured dark green in the image. First, dihydroxyacetone phosphate (or glycerone phosphate) from glycolysis is used by the cytosolic enzyme glycerol-3-phosphate dehydrogenase [NAD(+)] to synthesize sn-glycerol 3-phosphate. Second, the mitochondrial outer membrane enzyme glycerol-3-phosphate acyltransferase esterifies an acyl-group to the sn-1 position of sn-glycerol 3-phosphate to form 1-acyl-sn-glycerol 3-phosphate (lysophosphatidic acid or LPA). Third, the enzyme 1-acyl-sn-glycerol-3-phosphate acyltransferase converts LPA into phosphatidic acid (PA or 1,2-diacyl-sn-glycerol 3-phosphate) by esterifying an acyl-group to the sn-2 position of the glycerol backbone. PA is then transferred to the inner mitochondrial membrane to continue cardiolipin synthesis. Fourth, magnesium-dependent phosphatidate cytidylyltransferase catalyzes the conversion of PA into CDP-diacylglycerol. Fifth, CDP-diacylglycerol--glycerol-3-phosphate 3-phosphatidyltransferase synthesizes phosphatidylglycerophosphate (PGP). Sixth, phosphatidylglycerophosphatase and protein-tyrosine phosphatase dephosphorylates PGP to form phosphatidylglycerol (PG). Last, cardiolipin synthase catalyzes the synthesis of cardiolipin by transferring a phosphatidyl group from a second CDP-diacylglycerol to PG. It requires a divalent metal cation cofactor.

Proteins
Glycerol-3-phosphate dehydrogenase [NAD(+)], cytoplasmic (Gpd1, P13707); Glycerol-3-phosphate dehydrogenase [NAD(+)], cytoplasmic (Gpd1, Q5DTS5); 1-Acyl-sn-glycerol-3-phosphate acyltransferase epsilon (Agpat5, Q9D1E8); 1-acyl-sn-glycerol-3-phosphate acyltransferase epsilon (Agpat5, Q8CGN6); Phosphatidate cytidylyltransferase 2 (Cds2, Q99L43); Phosphatidate cytidylyltransferase 2 (Cds2, Q6NSU1); CDP-diacylglycerol--glycerol-3-phosphate 3-phosphatidyltransferase, mitochondrial (Pgs1, Q8BHF7); CDP-diacylglycerol--glycerol-3-phosphate 3-phosphatidyltransferase, mitochondrial (Pgs1, Q8R4R7); Phosphatidylglycerophosphatase and protein-tyrosine phosphatase 1 (Ptpmt1, Q66GT5); Phosphatidylglycerophosphatase and protein-tyrosine phosphatase 1 (Ptpmt1, Q9D622); Glycerol-3-phosphate acyltransferase; Cardiolipin synthase

Genes in the diagram
Gpam, Crls1

Metabolites
Anteisotridecanoyl-CoA; CDP-DG(i-13:0/a-13:0); CDP-DG(i-21:0/i-14:0); Coenzyme A; Cytidine monophosphate; Cytidine triphosphate; Dihydroxyacetone phosphate; Glycerol 3-phosphate; Hydrogen Ion; Isotridecanoyl-CoA; LysoPA(i-13:0/0:0); NAD; NADH; PA(i-13:0/a-13:0); PG(16:0/16:0); PGP(i-13:0/a-13:0); Phosphate; Pyrophosphate; Water

Reactions among these elements
1. Dihydroxyacetone phosphate + NADH => Glycerol 3-phosphate + NAD; catalysed by Glycerol-3-phosphate dehydrogenase [NAD(+)], cytoplasmic (Gpd1)
2. Isotridecanoyl-CoA + Glycerol 3-phosphate => Coenzyme A + LysoPA(i-13:0/0:0); catalysed by Glycerol-3-phosphate acyltransferase
3. LysoPA(i-13:0/0:0) + Anteisotridecanoyl-CoA => PA(i-13:0/a-13:0) + Coenzyme A; catalysed by 1-Acyl-sn-glycerol-3-phosphate acyltransferase epsilon
4. Cytidine triphosphate + PA(i-13:0/a-13:0) => Pyrophosphate + CDP-DG(i-13:0/a-13:0); catalysed by Phosphatidate cytidylyltransferase 2
5. CDP-DG(i-13:0/a-13:0) + Glycerol 3-phosphate => PGP(i-13:0/a-13:0) + Cytidine monophosphate; catalysed by CDP-diacylglycerol--glycerol-3-phosphate 3-phosphatidyltransferase, mitochondrial

References
PMID 3027100, PMID 3755721, PMID 3015943, PMID 1721057, PMID 16682971, PMID 16141072